Fatty Acid Metabolism in an organism or community that the file does not name
Subsystem of W291_S157.asm1 (Gibbons-Lab/2023_cdiff_venturelli), a genome-scale metabolic model of an organism or community that the file does not name. It holds 3 reactions and 1 gene.
The model file names no subsystems; reactions are grouped by the subsystem or pathway that their identifiers have in BiGG, VMH, KEGG or MetaCyc, so a group may be only a fragment of its pathway.

1. 2 4 dienoyl CoA reductase
   2 trans 4 cis decadienoyl CoA + H+ + NADPH -> Trans-Dec-2-enoyl-CoA + NADP+  (cytosol)
   Genes: W291_S157_k141_79_196

2. Fatty acid oxidation (n-C16:0)
   ATP + 8 CoA + 7 FAD + 7 H2O + Hexadecanoate (n-C16:0) + 7 NAD+ -> 8 Acetyl-CoA + AMP + 7 FADH2 + 7 H+ + 7 NADH + Diphosphate  (cytosol)

3. Fatty acid synthase  n C181
   4 H+ + Hexadecanoate (n-C16:0) + Malonyl CoA + 3 NADPH + O2 -> CO2 + CoA + 3 H2O + 3 NADP+ + Octadecenoate (n-C18:1)  (cytosol)